Porphyrin and chlorophyll metabolism in Ethanoligenens harbinense
Subsystem of 253239.0 (lanl/friendlyNets), a genome-scale metabolic model of Ethanoligenens harbinense. It holds 17 reactions and 4 genes.
The model file names no subsystems; reactions are grouped by the subsystem or pathway that their identifiers have in BiGG, VMH, KEGG or MetaCyc, so a group may be only a fragment of its pathway.

reaction | equation | compartment | EC | gene rule | PMID
ATP:cob(I)yrinic acid-a,c-diamide Cobeta-adenosyltransferase | Cob(I)yrinate diamide + ATP + H+ -> Triphosphate + Adenosyl cobyrinate diamide | cytosol | 2.5.1.17 | WP_013485830.1 | -
(S)-4-Amino-5-oxopentanoate 4,5-aminomutase | 5-Aminolevulinate <-> L-Glutamate1-semialdehyde | cytosol | 5.4.3.8 | WP_013486566.1 | -
ATP:cobinamide Cobeta-adenosyltransferase | Cobinamide + ATP + H+ -> Adenosyl cobinamide + Triphosphate | cytosol | 2.5.1.17 | WP_013485830.1 | -
Adenosyl cobinamide kinase | ATP + Adenosyl cobinamide -> Adenosyl cobinamide phosphate + ADP + H+ | cytosol | 2.7.1.156 | - | -
Adenosyl cobinamide phosphate guanyltransferase | GTP + Adenosyl cobinamide phosphate -> Adenosylcobinamide-GDP + PPi + H+ | cytosol | 2.7.7.62 | - | -
Adenosylcobalamin 5'-phosphate synthase | alpha-Ribazole + Adenosylcobinamide-GDP -> H+ + GMP + Calomide | cytosol | 2.7.8.26 | - | -
ATP:cob(I)alamin Co-beta-adenosyltransferase | ATP + Cbl -> Calomide + Triphosphate | cytosol | 2.5.1.17 | WP_013485830.1 | -
5-aminolevulinate hydro-lyase (adding 5-aminolevulinate and cyclizing; porphobilinogen-forming) | 2 5-Aminolevulinate -> 2 H2O + H+ + Porphobilinogen | cytosol | 4.2.1.24 | - | -
porphobilinogen:(4-[2-carboxyethyl]-3-[carboxymethyl]pyrrol-2-yl)methyltransferase (hydrolysing) | 4 Porphobilinogen + H2O -> Hydroxymethylbilane + 4 NH3 | cytosol | 2.5.1.61, 4.3.1.8 | - | -
Hydroxymethylbilane hydro-lyase(cyclizing) | Hydroxymethylbilane -> UroporphyrinogenIII + H2O | cytosol | 4.2.1.75 | - | -
S-Adenosyl-L-methionine:uroporphyrin-III C-methyltransferase | 2 S-Adenosyl-L-methionine + UroporphyrinogenIII -> 2 S-Adenosyl-homocysteine + H+ + Precorrin 2 | cytosol | 2.1.1.107 | - | -
S-Adenosyl-L-methionine:uroporphyrin-III C-methyltransferase | Precorrin 2 + NAD -> Sirohydrochlorin + NADH + 2 H+ | cytosol | 1.3.1.76 | - | -
S-Adenosyl-L-methionine:uroporphyrin-III C-methyltransferase | Sirohydrochlorin + Fe2+ -> 2 H+ + Siroheme | cytosol | 4.99.1.4 | - | -
Nicotinate-nucleotide:dimethylbenzimidazole phospho-D-ribosyltransferase | Nicotinate ribonucleotide + Dimethylbenzimidazole -> H+ + Niacin + alpha-Ribazole 5'-phosphate | cytosol | 2.4.2.21 | - | -
alpha-ribazole 5-phosphate phosphatase | alpha-Ribazole 5'-phosphate + H2O -> alpha-Ribazole + Phosphate | cytosol | 3.1.3.73 | WP_013484168.1 | -
L-Glutamate:tRNA(Glu) ligase (AMP-forming) | tRNA-Glu + ATP + L-Glutamate -> L-Glutamyl-tRNA-Glu + PPi + AMP + H+ | cytosol | 6.1.1.17, 6.1.1.24 | WP_013484211.1 or WP_013484211.1 | -
L-glutamate-semialdehyde: NADP+ oxidoreductase(L-glutamyl-tRNA(Glu)-forming) | NADPH + H+ + L-Glutamyl-tRNA-Glu -> NADP + L-Glutamate1-semialdehyde + tRNA-Glu | cytosol | 1.2.1.70 | - | -